One subsystem of lane121s003968_megahit (franciscozorrilla/soil_auxo), a genome-scale metabolic model of an organism or community that the file does not name: 7 reactions.
The model file names no subsystems; reactions are grouped by the subsystem or pathway that their identifiers have in BiGG, VMH, KEGG or MetaCyc, so a group may be only a fragment of its pathway.

1. CHOLINE-SULFATASE-RXN, EC 3.1.6.6
   Choline sulfate + H2O -> Choline + H+ + Sulfate  (cytosol)
   Rhea 20820, 20821; KEGG R01028; MetaNetX MNXR96704

2. Carnitine 3 dehydrogenase
   L-Carnitine + NAD+ -> 3 dehydrocarnitine + H+ + NADH  (cytosol)

3. 3 oxoacid CoA transferase  Succinyl CoA dehydrocarnitine
   3 dehydrocarnitine + Succinyl-CoA -> 3 dehydrocarnitine coenzyme A + Succinate  (cytosol)

4. Glycine betaine CoA C acetyltransferase
   CoA + 3 dehydrocarnitine coenzyme A <-> Acetyl-CoA + Glycine betaine coenzyme A  (cytosol)

5. Glycine betaine CoA thioesterase
   Glycine betaine coenzyme A + H2O -> CoA + Glycine betaine + H+  (cytosol)

6. Glycine betaine demethylase
   Glycine betaine + H2O + O2 -> N,N-Dimethylglycine + Formaldehyde + Hydrogen peroxide  (cytosol)

7. Dimethylglycine dehydrogenase
   N,N-Dimethylglycine + H2O + NAD+ <-> Formaldehyde + H+ + NADH + Sarcosine  (cytosol)

Subsystem: Alternate Carbon and Nitrogen source, Amines and Polyamines Metabolism